Valine, leucine, and isoleucine metabolism in an organism or community that the file does not name
Subsystem of YH_bin_32_pep (JianfengLiu1/Biohydrogen_GEMs_iMeta), a genome-scale metabolic model of an organism or community that the file does not name. It holds 17 reactions and 14 genes.
The model file names no subsystems; reactions are grouped by the subsystem or pathway that their identifiers have in BiGG, VMH, KEGG or MetaCyc, so a group may be only a fragment of its pathway.

1. 2-aceto-2-hydroxybutanoate synthase (ACHBS), EC 2.2.1.6
   2-Oxobutanoate + H+ + Pyruvate => (S)-2-Aceto-2-hydroxybutanoate + CO2  (cytosol)
   Genes: YH_bin_32_GM002251 or YH_bin_32_GM002252 or YH_bin_32_GM002345 or (YH_bin_32_GM002251 and YH_bin_32_GM002252) or (YH_bin_32_GM002252 and YH_bin_32_GM002345)
   Rhea 27654, 27655; KEGG R08648; MetaNetX MNXR95260

2. Ketol-acid reductoisomerase (2-Acetolactate) (KARA2), EC 1.1.1.86
   (S)-2-Aceto-2-hydroxybutanoate + H+ + Nicotinamide adenine dinucleotide phosphate - reduced <=> (R)-2,3-Dihydroxy-3-methylpentanoate + Nicotinamide adenine dinucleotide phosphate  (cytosol)
   Genes: YH_bin_32_GM002250
   Rhea 13493, 13494; MetaNetX MNXR100902

3. Dihydroxy-acid dehydratase (2,3-dihydroxy-3-methylpentanoate) (DHAD2), EC 4.2.1.9
   (R)-2,3-Dihydroxy-3-methylpentanoate => (S)-3-Methyl-2-oxopentanoate + H2O  (cytosol)
   Genes: YH_bin_32_GM002253
   Rhea 27694, 27695; KEGG R05070; MetaNetX MNXR97359

4. Isoleucine transaminase (ILETA), EC 2.6.1.42
   2-Oxoglutarate + L-Isoleucine <=> (S)-3-Methyl-2-oxopentanoate + L-Glutamate  (cytosol)
   Genes: YH_bin_32_GM000378
   Rhea 24801, 24802; KEGG R02199; MetaNetX MNXR96228

5. Leucine transaminase (LEUTA), EC 2.6.1.42, 2.6.1.6, 2.6.1.67
   2-Oxoglutarate + L-Leucine <=> 4-Methyl-2-oxopentanoate + L-Glutamate  (cytosol)
   Genes: YH_bin_32_GM000378
   Rhea 18321, 18322; KEGG R01090; MetaNetX MNXR96229

6. Valine transaminase (VALTA), EC 2.6.1.42, 2.6.1.6
   2-Oxoglutarate + L-Valine <=> 3-Methyl-2-oxobutanoate + L-Glutamate  (cytosol)
   Genes: YH_bin_32_GM000378
   Rhea 24813, 24814; KEGG R01214; MetaNetX MNXR96230

7. 2-isopropylmalate synthase (IPPS), EC 2.3.3.13
   3-Methyl-2-oxobutanoate + Acetyl-CoA + H2O => 3-Carboxy-3-hydroxy-4-methylpentanoate + Coenzyme A + H+  (cytosol)
   Genes: YH_bin_32_GM002245 or YH_bin_32_GM002249
   Rhea 21524, 21525; KEGG R01213; MetaNetX MNXR100879

8. 2-isopropylmalate hydratase (IPPMIb), EC 4.2.1.33
   2-Isopropylmaleate + H2O <=> 3-Carboxy-3-hydroxy-4-methylpentanoate  (cytosol)
   Genes: YH_bin_32_GM002247 and YH_bin_32_GM002248
   Rhea 16293, 16294; KEGG R03968; MetaNetX MNXR100826

9. Acetolactate synthase (ACLS), EC 2.2.1.6
   H+ + 2 Pyruvate => (S)-2-Acetolactate + CO2  (cytosol)
   Genes: YH_bin_32_GM002251 or YH_bin_32_GM002252 or YH_bin_32_GM002345 or (YH_bin_32_GM002251 and YH_bin_32_GM002252) or (YH_bin_32_GM002252 and YH_bin_32_GM002345)
   Rhea 25249, 25250; KEGG R00226; MetaNetX MNXR95271

10. Ketol-acid reductoisomerase (2,3-dihydroxy-3-methylbutanoate) (KARA1), EC 1.1.1.383, 1.1.1.86
   (R)-2,3-Dihydroxy-3-methylbutanoate + Nicotinamide adenine dinucleotide phosphate <=> (S)-2-Acetolactate + H+ + Nicotinamide adenine dinucleotide phosphate - reduced  (cytosol)
   Genes: YH_bin_32_GM002250
   Rhea 22068, 22069; KEGG R04439; MetaNetX MNXR97523

11. Acyl CoA dehydrogenase  isobutyryl CoA (ACOADH2), EC 1.3.99.2
   2 Isobutyryl-CoA + O2 => 2 2-Methylprop-2-enoyl-CoA + 2 H2O  (cytosol)
   Genes: YH_bin_32_GM001036
   MetaNetX MNXR95362

12. Dihydroxy-acid dehydratase (2,3-dihydroxy-3-methylbutanoate) (DHAD1), EC 4.2.1.9
   (R)-2,3-Dihydroxy-3-methylbutanoate => 3-Methyl-2-oxobutanoate + H2O  (cytosol)
   Genes: YH_bin_32_GM002253
   Rhea 24809, 24810; KEGG R04441; MetaNetX MNXR97358

13. 3-isopropylmalate dehydrogenase (IPMD), EC 1.1.1.85
   3-Carboxy-2-hydroxy-4-methylpentanoate + Nicotinamide adenine dinucleotide => 3-Carboxy-4-methyl-2-oxopentanoate + H+ + Nicotinamide adenine dinucleotide - reduced  (cytosol)
   Genes: YH_bin_32_GM002246
   Rhea 10892, 10893; KEGG R04426; MetaNetX MNXR100878

14. 2-Oxo-4-methyl-3-carboxypentanoate decarboxylation (OMCDC), EC 1.1.1.85
   3-Carboxy-4-methyl-2-oxopentanoate + H+ => 4-Methyl-2-oxopentanoate + CO2  (cytosol)
   Genes: none (spontaneous)
   Rhea 25078, 25079; KEGG R01652; MetaNetX MNXR102180

15. 3-isopropylmalate dehydratase (IPPMIa), EC 4.2.1.33
   3-Carboxy-2-hydroxy-4-methylpentanoate <=> 2-Isopropylmaleate + H2O  (cytosol)
   Genes: YH_bin_32_GM002247 and YH_bin_32_GM002248
   Rhea 10676, 10677; KEGG R04001; MetaNetX MNXR100827

16. Isovaleryl CoA synthetase (IVCS)
   3-Methylbutanoic acid + ATP + Coenzyme A => AMP + Isovaleryl-CoA + Diphosphate  (cytosol)

17. MB2CFO
   Flavin adenine dinucleotide oxidized + 2-methylbutanoyl-CoA => Trans-2-Methylbut-2-enoyl-CoA + Flavin adenine dinucleotide reduced + 4 H+  (cytosol)
   Genes: YH_bin_32_GM000648 or YH_bin_32_GM001514

Genes: YH_bin_32_GM002251, YH_bin_32_GM002252, YH_bin_32_GM002345, YH_bin_32_GM001036, YH_bin_32_GM002253, YH_bin_32_GM000378, YH_bin_32_GM002246, YH_bin_32_GM002247, YH_bin_32_GM002248, YH_bin_32_GM002245, YH_bin_32_GM002249, YH_bin_32_GM002250, YH_bin_32_GM000648, YH_bin_32_GM001514